Pyrimidine catabolism in Mycobacterium abscessus 5S 0304
Subsystem of AGORA2 Mycobacterium abscessus 5S 0304, a genome-scale metabolic model of Mycobacterium abscessus 5S 0304, version 2.01. It holds 7 reactions and 6 genes.
Reactions are grouped by the subsystem they have in other AGORA2 strains.

- Cytidine + H2O + H+ -> Ammonium + Uridine in the cytoplasm. Cytidine Deaminase (EC 3.5.4.5), encoded by HJ82_RS11110.
- Deoxycytidine + H2O + H+ -> Deoxyuridine + Ammonium in the cytoplasm. Deoxycytidine Deaminase (EC 3.5.4.5), encoded by HJ82_RS11110.
- 5,6-dihydrouracil + H2O -> N-carbamoyl-beta-alaninate + H+ in the cytoplasm. Dihydropyrimidinase (5, 6-Dihydrouracil) (EC 3.5.2.2), encoded by HJ82_RS17185.
- 5,6-dihydrothymine + H2O -> 3-Ureidoisobutyrate + H+ in the cytoplasm. Dihydropyrimidinase (Dihydrothymine) (EC 3.5.2.2), encoded by HJ82_RS17185.
- dUTP + H2O -> dUMP + H+ + Diphosphate in the cytoplasm. DUTP Diphosphatase (EC 3.6.1.-, 3.6.1.23, 3.6.1.9), encoded by HJ82_RS14785.
- phosphate + Thymidine <-> 2-Deoxy-D-ribose 1-phosphate + Thymine in the cytoplasm. Thymidine Phosphorylase (EC 2.4.2.2, 2.4.2.4), encoded by HJ82_RS11115.
- H2O + P1,P4-Bis(5-uridyl) tetraphosphate; UppppU <-> 2 H+ + UMP + UTP in the cytoplasm. P1,P4-Bis(5-nucleosyl)-tetraphosphate nucleotidohydrolase (EC 3.6.1.17), encoded by HJ82_RS17935 or HJ82_RS23655.